Photobacterium_sp_A22_bc66_testmultiplegenomes (TheMEMOLab/SalmonMicrobialGenomeAtlas_SMGA): superpathway of chorismate metabolism
Organism: an organism or community that the file does not name
5 reactions and 5 genes.
The model file names no subsystems; reactions are grouped by the subsystem or pathway that their identifiers have in BiGG, VMH, KEGG or MetaCyc, so a group may be only a fragment of its pathway.

1. GTP 7 8 8 9 dihydrolase (R_rxn00299), EC 3.5.4.16
   H2O + GTP -> H+ + Formate + 2-Amino-4-hydroxy-6-(erythro-1,2,3-trihydroxypropyl)dihydropteridine triphosphate  (cytosol)
   Genes: Photobacterium_sp._A22_bc66__testmultiplegenomes.RAST.CDS.2417 or Photobacterium_sp._A22_bc66__testmultiplegenomes.RAST.CDS.2416

2. 1 4 dihydroxy 2 naphthoate octaprenyltransferase (R_rxn08333), EC 2.5.1.74
   1,4-Dihydroxy-2-naphthoate + All-trans-Octaprenyl diphosphate -> Diphosphate + CO2 + 2-Demethylmenaquinol 8  (cytosol)
   Genes: Photobacterium_sp._A22_bc66__testmultiplegenomes.RAST.CDS.587

3. ADOMET DMK METHYLTRANSFER RXNc (R_rxn08130), EC 2.1.1.163
   S-Adenosyl-L-methionine + 2-Demethylmenaquinol 8 <-> H+ + S-Adenosyl-L-homocysteine + Menaquinol 8  (cytosol)
   Genes: Photobacterium_sp._A22_bc66__testmultiplegenomes.RAST.CDS.432

4. 5 demethylubiquinone 8 methyltransferase (R_rxn08353), EC 2.1.1.64
   S-Adenosyl-L-methionine + 2-Octaprenyl-3-methyl-5-hydroxy-6-methoxy-1,4-benzoquinol <-> H+ + S-Adenosyl-L-homocysteine + Ubiquinol-8  (cytosol)
   Genes: Photobacterium_sp._A22_bc66__testmultiplegenomes.RAST.CDS.1502

5. 2 OCTAPRENYL METHOXY BENZOQ METH RXNc (R_rxn09039), EC 2.1.1.201
   S-Adenosyl-L-methionine + 2-Octaprenyl-6-methoxy-1,4-benzoquinol <-> H+ + S-Adenosyl-L-homocysteine + 2-Octaprenyl-3-methyl-6-methoxy- 1,4-benzoquinol  (cytosol)
   Genes: Photobacterium_sp._A22_bc66__testmultiplegenomes.RAST.CDS.432